A KEGG organism pathway
Organism: Pseudomonas aeruginosa PAO1-VE13 (Prokaryotes > Bacteria > other Gammaproteobacteria > Pseudomonas)
Derived from the reference map by orthology, which does not show that the pathway is active here.

[Reaction sequence 1 (genes listed for only part of it)]
1. Sulfur-carrier protein => Adenylyl-[sulfur-carrier protein]. Reaction R07459. No gene is listed for this step.
2. Adenylyl-[sulfur-carrier protein] => Thiocarboxy-[sulfur-carrier protein]. [Enzyme]-S-sulfanylcysteine + Adenylyl-[sulfur-carrier protein] + Reduced acceptor <=> AMP + Thiocarboxy-[sulfur-carrier protein] + [Enzyme]-cysteine + Acceptor (R07461, EC 2.8.1.4). Catalysed by tRNA uracil 4-sulfurtransferase: thiI (N297_5291).
3. New starting compound: Glycine => Iminoglycine. Glycine + Oxygen <=> Iminoglycine + Hydrogen peroxide (R07463, EC 1.4.3.19). Catalysed by glycine oxidase: thiO (N297_4698).
4. 1-Deoxy-D-xylulose 5-phosphate + Iminoglycine + Thiocarboxy-[sulfur-carrier protein] => 2-[(2R,5Z)-2-Carboxy-4-methylthiazol-5(2H)-ylidene]ethyl phosphate. 1-Deoxy-D-xylulose 5-phosphate + Iminoglycine + Thiocarboxy-[sulfur-carrier protein] <=> 2-[(2R,5Z)-2-Carboxy-4-methylthiazol-5(2H)-ylidene]ethyl phosphate + Sulfur-carrier protein + 2 H2O (R10247, EC 2.8.1.10). Catalysed by thiazole synthase: thiG (N297_391).
5. 2-[(2R,5Z)-2-Carboxy-4-methylthiazol-5(2H)-ylidene]ethyl phosphate => 2-(2-Carboxy-4-methylthiazol-5-yl)ethyl phosphate. Reaction R09977. No gene is listed for this step.
6. New starting compound: Aminoimidazole ribotide => 4-Amino-2-methyl-5-(phosphooxymethyl)pyrimidine. Aminoimidazole ribotide + S-Adenosyl-L-methionine <=> 4-Amino-2-methyl-5-(phosphooxymethyl)pyrimidine + 5'-Deoxyadenosine + L-Methionine + Formate + CO (R03472, EC 4.1.99.17). Catalysed by phosphomethylpyrimidine synthase: thiC (N297_5145).
7. 4-Amino-2-methyl-5-(phosphooxymethyl)pyrimidine => 4-Amino-5-hydroxymethyl-2-methylpyrimidine diphosphate. ATP + 4-Amino-2-methyl-5-(phosphooxymethyl)pyrimidine <=> ADP + 4-Amino-5-hydroxymethyl-2-methylpyrimidine diphosphate (R04509, EC 2.7.4.7). Catalysed by hydroxymethylpyrimidine/phosphomethylpyrimidine kinase: N297_4105.
8. 4-Amino-5-hydroxymethyl-2-methylpyrimidine diphosphate + 2-(2-Carboxy-4-methylthiazol-5-yl)ethyl phosphate => Thiamin monophosphate. 4-Amino-5-hydroxymethyl-2-methylpyrimidine diphosphate + 2-(2-Carboxy-4-methylthiazol-5-yl)ethyl phosphate <=> Thiamin monophosphate + Diphosphate + CO2 (R10712, EC 2.5.1.3). Catalysed by thiamine-phosphate pyrophosphorylase: thiE (N297_4106).
9. Thiamin monophosphate => Thiamin diphosphate. ATP + Thiamin monophosphate <=> ADP + Thiamin diphosphate (R00617, EC 2.7.4.16). Catalysed by thiamine-monophosphate kinase: thiL (N297_4180).

[Reaction sequence 2 (genes listed for only part of it)]
1. 5-(2-Hydroxyethyl)-4-methylthiazole => 4-Methyl-5-(2-phosphooxyethyl)thiazole. Reaction R04448. No gene is listed for this step.
2. New starting compound: 4-Amino-5-hydroxymethyl-2-methylpyrimidine => 4-Amino-2-methyl-5-(phosphooxymethyl)pyrimidine. ATP + 4-Amino-5-hydroxymethyl-2-methylpyrimidine <=> ADP + 4-Amino-2-methyl-5-(phosphooxymethyl)pyrimidine (R03471, EC 2.7.1.49). Catalysed by hydroxymethylpyrimidine/phosphomethylpyrimidine kinase: N297_4105.
3. 4-Amino-2-methyl-5-(phosphooxymethyl)pyrimidine => 4-Amino-5-hydroxymethyl-2-methylpyrimidine diphosphate. Reaction R04509 (N297_4105), as in step 7 of reaction sequence 1.
4. 4-Amino-5-hydroxymethyl-2-methylpyrimidine diphosphate + 4-Methyl-5-(2-phosphooxyethyl)thiazole => Thiamin monophosphate. 4-Amino-5-hydroxymethyl-2-methylpyrimidine diphosphate + 4-Methyl-5-(2-phosphooxyethyl)thiazole <=> Diphosphate + Thiamin monophosphate (R03223, EC 2.5.1.3). Catalysed by thiamine-phosphate pyrophosphorylase: thiE.

[Further reactions]
* Thiamin monophosphate => Thiamine. Thiamin monophosphate + H2O <=> Thiamine + Orthophosphate (R02135, EC 3.1.3.1, 3.1.3.100). Catalysed by alkaline phosphatase: phoA (N297_3412); ribosome biogenesis GTPase / thiamine phosphate phosphatase: rsgA (N297_5124).
* Thiamin diphosphate => Thiamin monophosphate. Thiamin diphosphate + H2O <=> Thiamin monophosphate + Orthophosphate (R00615, EC 3.6.1.-). Catalysed by ribosome biogenesis GTPase / thiamine phosphate phosphatase: rsgA.
* Thiamin diphosphate => Thiamin triphosphate. Thiamin diphosphate + ADP <=> Thiamin triphosphate + AMP (R11319, EC 2.7.4.3). Catalysed by adenylate kinase: adk (N297_3810).
* D-Glyceraldehyde 3-phosphate + Pyruvate => 1-Deoxy-D-xylulose 5-phosphate. Pyruvate + D-Glyceraldehyde 3-phosphate <=> 1-Deoxy-D-xylulose 5-phosphate + CO2 (R05636, EC 2.2.1.7). Catalysed by 1-deoxy-D-xylulose-5-phosphate synthase: dxs (N297_4173).
* [Enzyme]-cysteine + L-Cysteine => [Enzyme]-S-sulfanylcysteine. [Enzyme]-cysteine + L-Cysteine <=> [Enzyme]-S-sulfanylcysteine + L-Alanine (R07460, EC 2.8.1.7). Catalysed by cysteine desulfurase: iscS (N297_2126), iscS (N297_3939).

This pathway is Thiamine metabolism - Pseudomonas aeruginosa PAO1-VE13.
KEGG pathway paev00730
Class: Metabolism > Metabolism of cofactors and vitamins
